Methionine Metabolism in an organism or community that the file does not name
Subsystem of SRR9205843.asm1 (Gibbons-Lab/2021_microbiome_course_data), a genome-scale metabolic model of an organism or community that the file does not name. It holds 27 reactions and 21 genes.
The model file names no subsystems; reactions are grouped by the subsystem or pathway that their identifiers have in BiGG, VMH, KEGG or MetaCyc, so a group may be only a fragment of its pathway.

1. Acireductone dioxygenase, EC 1.13.11.54
   1,2-Dihydroxy-5-(methylthio)pent-1-en-3-one + O2 → 4-Methylthio-2-oxobutanoate + Formate + H+  (cytosol)

2. Methionine transaminase, EC 2.6.1.5, 2.6.1.57
   4-Methylthio-2-oxobutanoate + L-Glutamate ⇌ 2-Oxoglutarate + H+ + L-Methionine  (cytosol)
   Genes: k141_122_228 or k141_195_6

3. Methionine adenosyltransferase, EC 2.5.1.6
   ATP + H2O + L-Methionine → S-Adenosyl-L-methionine + Phosphate + Diphosphate  (cytosol)
   Genes: k141_171_118 or (k141_171_118 and k141_214_16)

4. Cytosine 5 methyltransferase, EC 2.1.1.37
   S-Adenosyl-L-methionine + Cytosine ⇌ 5-Methylcytosine + S-Adenosyl-L-homocysteine + H+  (cytosol)

5. S-adenosylhomocysteine nucleosidase, EC 3.2.2.9
   S-Adenosyl-L-homocysteine + H2O → Adenine + S-Ribosyl-L-homocysteine  (cytosol)
   Genes: k141_177_117

6. Adenosylhomocysteinase, EC 3.3.1.1
   S-Adenosyl-L-homocysteine + H2O ⇌ Adenosine + L-Homocysteine  (cytosol)
   Genes: k141_18_350

7. Cystathionine beta synthase, EC 4.2.1.22
   L-Homocysteine + L-Serine → L-Cystathionine + H2O  (cytosol)
   Genes: k141_161_9 or k141_18_65

8. Cystathionine g lyase, EC 4.4.1.1
   L-Cystathionine + H2O → 2-Oxobutanoate + L-Cysteine + Ammonium  (cytosol)
   Genes: k141_169_15 or k141_234_64

9. Metb1 (rev), EC 2.5.1.48
   O Acetyl L homoserine + L-Cysteine ⇌ Acetate + L-Cystathionine + H+  (cytosol)
   Genes: k141_213_4 or k141_234_64

10. HCYSS2
   Acetate + H+ + L-Homocysteine + Sulfite + Oxidized thioredoxin → O Acetyl L homoserine + Reduced thioredoxin + Thiosulfate  (cytosol)
   Genes: k141_169_15

11. O acetylhomoserine  thiol  lyase, EC 2.5.1.49
   O Acetyl L homoserine + Methanethiol → Acetate + H+ + L-Methionine  (cytosol)
   Genes: k141_169_15 or (k141_161_9 and k141_213_4)

12. Methionine g lyase, EC 4.4.1.11
   H2O + L-Methionine → 2-Oxobutanoate + Methanethiol + Ammonium  (cytosol)
   Genes: k141_169_15

13. Methionine oxidation (spontaneous)
   Hydrogen peroxide + L-Methionine → H2O + L-Methionine Sulfoxide  (cytosol)
   Genes: none (spontaneous)

14. L-methionine-S-oxide reductase, EC 1.8.4.13, 1.8.4.14
   L-Methionine Sulfoxide + Reduced thioredoxin → H2O + L-Methionine + Oxidized thioredoxin  (cytosol)
   Genes: k141_169_120 or k141_182_66 or (k141_119_47 and k141_139_20) or (k141_119_47 and k141_182_66) or (k141_139_20 and k141_169_120) or (k141_169_120 and k141_182_66)

15. Methionine oxidation 2 (spontaneous)
   Hydrogen peroxide + L-Methionine → H2O + L-methionine-R-sulfoxide  (cytosol)
   Genes: none (spontaneous)

16. L-methionine-R-sulfoxide reductase, EC 1.8.4.14
   L-methionine-R-sulfoxide + Reduced thioredoxin → H2O + L-Methionine + Oxidized thioredoxin  (cytosol)
   Genes: k141_169_120 or k141_182_66 or (k141_119_47 and k141_139_20) or (k141_119_47 and k141_182_66) or (k141_139_20 and k141_169_120) or (k141_169_120 and k141_182_66)

17. MS_1
   L-Homocysteine + 5 Methyltetrahydropteroyltri L glutamate C25H36N8O12 ⇌ Tetrahydropteroyltri L glutamate C24H34N8O12 + L-Methionine  (cytosol)
   Genes: k141_160_345

18. O acetylhomoserine  thiol  lyase, EC 2.5.1.49
   O Acetyl L homoserine + Hydrogen sulfide → Acetate + H+ + L-Homocysteine  (cytosol)
   Genes: k141_169_15 or k141_213_4

19. Homocysteine S-methyltransferase, EC 2.1.1.10
   S-Adenosyl-L-methionine + L-Homocysteine → S-Adenosyl-L-homocysteine + H+ + L-Methionine  (cytosol)
   Genes: k141_119_5 or k141_177_112

20. Methionine synthase, EC 2.1.1.13
   5-Methyltetrahydrofolate + L-Homocysteine → H+ + L-Methionine + 5,6,7,8-Tetrahydrofolate  (cytosol)
   Genes: k141_119_5

21. O succinylhomoserine lyase  H2S, EC 2.5.1.-, 2.5.1.48
   Hydrogen sulfide + O-Succinyl-L-homoserine ⇌ L-Homocysteine + Succinate + H+  (cytosol)
   Genes: k141_169_15 or k141_213_4

22. O-succinylhomoserine lyase (H2S), EC 2.5.1.-, 2.5.1.48
   Hydrogen sulfide + O-Succinyl-L-homoserine ⇌ H+ + L-Homocysteine + Succinate  (cytosol)
   Genes: k141_169_15 or k141_213_4

23. Cystathionine b-lyase, EC 4.4.1.8
   L-Cystathionine + H2O → L-Homocysteine + Ammonium + Pyruvate  (cytosol)
   Genes: k141_122_15 or k141_169_15 or k141_234_64 or k141_81_46

24. O-succinylhomoserine lyase (L-cysteine), EC 2.5.1.48
   L-Cysteine + O-Succinyl-L-homoserine → L-Cystathionine + H+ + Succinate  (cytosol)
   Genes: k141_169_15 or k141_213_4 or k141_234_64

25. Homoserine O trans acetylase, EC 2.3.1.31
   Acetyl-CoA + L-Homoserine → O Acetyl L homoserine + Coenzyme A  (cytosol)
   Genes: k141_169_15 or k141_195_4

26. Homoserine O-succinyltransferase, EC 2.3.1.46
   L-Homoserine + Succinyl-CoA → Coenzyme A + O-Succinyl-L-homoserine  (cytosol)
   Genes: k141_195_4

27. O succinylhomoserine lyase  elimination   reversible, EC 2.5.1.48, 4.2.99.9
   H2O + O-Succinyl-L-homoserine → 2-Oxobutanoate + H+ + Ammonium + Succinate  (cytosol)
   Genes: k141_213_4